EMBL GEMs Borreliella bissettii DN127: Murein Recycling
Organism: Borreliella bissettii DN127
29 reactions and 15 genes.
The model file names no subsystems; reactions are grouped by the subsystem or pathway that their identifiers have in BiGG, VMH, KEGG or MetaCyc, so a group may be only a fragment of its pathway.

reaction | equation | compartment | EC | gene rule | PMID
Murein D,D-endopeptidase (murein4px4px4p) (periplasm) | H2O + Three disacharide linked murein units (tetrapeptide crosslinked tetrapeptide (A2pm->D-ala) & tetrapeptide corsslinked tetrapeptide (A2pm->D-ala)) (middle of chain) → Three disacharide linked murein units (tetrapeptide crosslinked tetrapeptide (A2pm->D-ala), one uncrosslinked tetrapaptide) (middle of chain) | periplasm | - | - | -
Murein lytic transglycosylase (murein4px4p4p) (periplasm) | Three disacharide linked murein units (tetrapeptide crosslinked tetrapeptide (A2pm->D-ala), one uncrosslinked tetrapaptide) (middle of chain) → N-Acetyl-D-glucosamine(anhydrous)N-Acetylmuramyl-tetrapeptide + Two disacharide linked murein units, tetrapeptide corsslinked tetrapeptide (A2pm->D-ala) (middle of chain) | periplasm | - | WP_014023840.1 or WP_044054995.1 | -
N-Acetyl-D-glucosamine(anhydrous)N-Acetylmuramyl-tetrapeptide amidase (periplasm) | N-Acetyl-D-glucosamine(anhydrous)N-Acetylmuramyl-tetrapeptide + H2O → L-alanine-D-glutamate-meso-2,6-diaminoheptanedioate-D-alanine + N-Acetyl-D-glucosamine(anhydrous)N-Acetylmuramic acid | periplasm | - | WP_014023881.1 | -
Tetrapeptide (LalaDgluMdapDala) transport via ABC system (periplasm) | ATP [cytosol] + H2O [cytosol] + L-alanine-D-glutamate-meso-2,6-diaminoheptanedioate-D-alanine [periplasm] → L-alanine-D-glutamate-meso-2,6-diaminoheptanedioate-D-alanine [cytosol] + ADP [cytosol] + H+ [cytosol] + Phosphate [cytosol] | several | - | (WP_014017660.1 and WP_014023573.1 and WP_014023574.1 and WP_014023575.1 and WP_014023576.1) or (WP_014023571.1 and WP_014023573.1 and WP_014023574.1 and WP_014023575.1 and WP_014023576.1) | -
Tetrapeptide L,D-carboxypeptidase | L-alanine-D-glutamate-meso-2,6-diaminoheptanedioate-D-alanine + H2O → L-alanine-D-glutamate-meso-2,6-diaminoheptanedioate + D-Alanine | cytosol | - | - | -
L-alanyl-gamma-D-glutamyl-meso-diaminopimelate hydrolase | L-alanine-D-glutamate-meso-2,6-diaminoheptanedioate + H2O → Meso-2,6-Diaminoheptanedioate + L-alanine-D-glutamate | cytosol | - | - | -
L-alanyl-gamma-glutamate epimerase | L-alanine-D-glutamate ⇌ L-alanine-L-glutamate | cytosol | 5.1.1.20 | - | -
L-alanyl-gamma-L-glutamate peptidase | L-alanine-L-glutamate + H2O → L-Alanine + L-Glutamate | cytosol | 3.4.13.18 | WP_014023824.1 | -
UDP-N-acetylmuramate:L-alanyl-gamma-D-glutamyl-meso-diaminopimelate ligase | L-alanine-D-glutamate-meso-2,6-diaminoheptanedioate + ATP + UDP-N-acetylmuramate → ADP + H+ + Phosphate + UDP-N-acetylmuramoyl-L-alanyl-D-gamma-glutamyl-meso-2,6-diaminopimelate | cytosol | - | - | -
GlcNAc-anhMurNAc transport in via proton symport (periplasm) | N-Acetyl-D-glucosamine(anhydrous)N-Acetylmuramic acid [periplasm] + H+ [periplasm] → N-Acetyl-D-glucosamine(anhydrous)N-Acetylmuramic acid [cytosol] + H+ [cytosol] | several | - | - | -
N-Acetyl-D-glucosamine(anhydrous)N-Acetylmuramyl beta -1,4-N-acetylglucosaminidase | N-Acetyl-D-glucosamine(anhydrous)N-Acetylmuramic acid + H2O → N-Acetyl-D-glucosamine + 1,6-anhydrous-N-Acetylmuramate | cytosol | - | WP_014023262.1 | -
N-acetylglucosamine kinase | N-Acetyl-D-glucosamine + ATP → N-Acetyl-D-glucosamine 6-phosphate + ADP + H+ | cytosol | 2.7.1.59 | - | -
1,6-anhydrous-N-Acetylmuramate kinase | 1,6-anhydrous-N-Acetylmuramate + ATP + H2O → N-acetylmuramate 6-phosphate + ADP + H+ | cytosol | - | - | -
GlcNAc-anhMurNAc tetrapeptide transport in via proton symport (periplasm) | N-Acetyl-D-glucosamine(anhydrous)N-Acetylmuramyl-tetrapeptide [periplasm] + H+ [periplasm] → N-Acetyl-D-glucosamine(anhydrous)N-Acetylmuramyl-tetrapeptide [cytosol] + H+ [cytosol] | several | - | - | -
N-Acetyl-D-glucosamine(anhydrous)N-Acetylmuramyl-tetrapeptide amidase | N-Acetyl-D-glucosamine(anhydrous)N-Acetylmuramyl-tetrapeptide + H2O → L-alanine-D-glutamate-meso-2,6-diaminoheptanedioate-D-alanine + N-Acetyl-D-glucosamine(anhydrous)N-Acetylmuramic acid | cytosol | - | WP_014023881.1 | -
N-Acetyl-D-glucosamine(anhydrous)N-Acetylmuramyl-tetrapeptide L,D-carboxypeptidase | N-Acetyl-D-glucosamine(anhydrous)N-Acetylmuramyl-tetrapeptide + H2O → D-Alanine + N-Acetyl-D-glucosamine(anhydrous)N-Acetylmuramyl-tripeptide | cytosol | - | - | -
N-Acetyl-D-glucosamine(anhydrous)N-Acetylmuramyl-tripeptide amidase | N-Acetyl-D-glucosamine(anhydrous)N-Acetylmuramyl-tripeptide + H2O → L-alanine-D-glutamate-meso-2,6-diaminoheptanedioate + N-Acetyl-D-glucosamine(anhydrous)N-Acetylmuramic acid | cytosol | - | WP_014023881.1 | -
N-Acetyl-D-glucosamine(anhydrous)N-Acetylmuramyl-tetrapeptide beta -1,4-N-acetylglucosaminidase | N-Acetyl-D-glucosamine(anhydrous)N-Acetylmuramyl-tetrapeptide + H2O → N-Acetyl-D-glucosamine + 1,6-anhydrous-N-Acetylmuramyl-tetrapeptide | cytosol | - | WP_014023262.1 | -
Anhydrous-N-Acetylmuramyl-tetrapeptide amidase | 1,6-anhydrous-N-Acetylmuramyl-tetrapeptide + H2O → L-alanine-D-glutamate-meso-2,6-diaminoheptanedioate-D-alanine + 1,6-anhydrous-N-Acetylmuramate | cytosol | - | WP_014023881.1 | -
Anhydrous-N-Acetylmuramyl-tetrapeptide L,D-carboxypeptidase | 1,6-anhydrous-N-Acetylmuramyl-tetrapeptide + H2O → D-Alanine + 1,6-anhydrous-N-Acetylmuramyl-tripeptide | cytosol | - | - | -
Anhydrous-N-Acetylmuramyl-tripeptide amidase | 1,6-anhydrous-N-Acetylmuramyl-tripeptide + H2O → L-alanine-D-glutamate-meso-2,6-diaminoheptanedioate + 1,6-anhydrous-N-Acetylmuramate | cytosol | - | WP_014023881.1 | -
Murein D,D-endopeptidase (murein4px4p) (periplasm) | H2O + Two disacharide linked murein units, tetrapeptide corsslinked tetrapeptide (A2pm->D-ala) (middle of chain) → Two linked disacharide tetrapeptide murein units (uncrosslinked, middle of chain) | periplasm | - | - | -
Murein lytic transglycosylase (murein4p4p) (periplasm) | Two linked disacharide tetrapeptide murein units (uncrosslinked, middle of chain) → 2 N-Acetyl-D-glucosamine(anhydrous)N-Acetylmuramyl-tetrapeptide | periplasm | - | WP_014023840.1 or WP_044054995.1 | -
Murein L,D-endopeptidase (murein3px3p) (periplasm) | H2O + Two disacharide linked murein units, tripeptide crosslinked tripeptide (A2pm->A2pm) (middle of chain) → Two linked disacharide tripeptide murein units (uncrosslinked, middle of chain) | periplasm | - | WP_014023510.1 or WP_014023752.1 or WP_014023968.1 | -
Murein lytic transglycosylase (murein3p3p) (periplasm) | Two linked disacharide tripeptide murein units (uncrosslinked, middle of chain) → 2 N-Acetyl-D-glucosamine(anhydrous)N-Acetylmuramyl-tripeptide | periplasm | - | WP_014023840.1 or WP_044054995.1 | -
N-Acetyl-D-glucosamine(anhydrous)N-Acetylmuramyl-tripeptide amidase (periplasm) | N-Acetyl-D-glucosamine(anhydrous)N-Acetylmuramyl-tripeptide + H2O → L-alanine-D-glutamate-meso-2,6-diaminoheptanedioate + N-Acetyl-D-glucosamine(anhydrous)N-Acetylmuramic acid | periplasm | - | WP_014023881.1 | -
Tripeptide (LalaDgluMdap) transport via ABC system (periplasm) | ATP [cytosol] + H2O [cytosol] + L-alanine-D-glutamate-meso-2,6-diaminoheptanedioate [periplasm] → L-alanine-D-glutamate-meso-2,6-diaminoheptanedioate [cytosol] + ADP [cytosol] + H+ [cytosol] + Phosphate [cytosol] | several | - | WP_014023572.1 and WP_014023573.1 and WP_014023574.1 and WP_014023575.1 and WP_014023576.1 | -
Murein L,D-endopeptidase (murein5px3p) (periplasm) | H2O + Two disacharide linked murein units, pentapeptide corsslinked tripeptide (A2pm->A2pm) (middle of chain) → Two linked disacharide pentapeptide and tripeptide murein units (uncrosslinked, middle of chain) | periplasm | - | WP_014023510.1 or WP_014023752.1 or WP_014023968.1 | -
Murein lytic transglycosylase (murein4p3p) (periplasm) | Two linked disacharide tetrapeptide and tripeptide murein units (uncrosslinked, middle of chain) → N-Acetyl-D-glucosamine(anhydrous)N-Acetylmuramyl-tripeptide + N-Acetyl-D-glucosamine(anhydrous)N-Acetylmuramyl-tetrapeptide | periplasm | - | WP_014023840.1 or WP_044054995.1 | -

Genes: WP_014023572.1, WP_014023573.1, WP_014023574.1, WP_014023575.1, WP_014023576.1, WP_014017660.1, WP_014023571.1, WP_014023881.1, WP_014023262.1, WP_014023824.1, WP_014023510.1, WP_014023752.1, WP_014023968.1, WP_014023840.1, WP_044054995.1